One subsystem of Path2Models BMID000000140211, a genome-scale metabolic model of Pelagibacter sp. (strain IMCC9063): 27 reactions and 40 genes.
The model assigns no subsystems; reactions are grouped by the KEGG pathway of their KEGG reaction, so a group may be only a fragment of its pathway. Arrows are two-way because the pipeline did not curate directions.

reaction | equation | compartment | EC | gene rule | PMID
ATP:L-aspartate 4-phosphotransferase | ATP + L-aspartate(1-) <=> 4-phosphonato-L-aspartic acid(2-) + ADP | intracellular | 2.7.2.4 | SAR11G3_00144 or MetaCyc_GHAA_151_MONOMER | -
L-Aspartate-4-semialdehyde:NADP+ oxidoreductase (phosphorylating) | H(+) + 4-phosphonato-L-aspartic acid(2-) + NADPH <=> L-aspartate 4-semialdehyde + NADP(+) + phosphate | intracellular | 1.2.1.11 | SAR11G3_00471 or MetaCyc_GHAA_480_MONOMER | -
L-Homoserine:NAD+ oxidoreductase | H(+) + NADH(2-) + L-aspartate 4-semialdehyde <=> L-homoserine zwitterion + NAD(+) | intracellular | 1.1.1.3 | SAR11G3_01121 | -
ATP:L-homoserine O-phosphotransferase | H(+) + O-phosphonato-L-homoserine(2-) + ADP <=> ATP + L-homoserine zwitterion | intracellular | 2.7.1.39 | SAR11G3_00686 or MetaCyc_GHAA_700_MONOMER | -
L-homoserine:NADP+ oxidoreductase | H(+) + L-aspartate 4-semialdehyde + NADPH <=> L-homoserine zwitterion + NADP(+) | intracellular | 1.1.1.3 | SAR11G3_01121 or MetaCyc_GHAA_1145_MONOMER | -
3-Phospho-D-glycerate:NAD+ 2-oxidoreductase | H(+) + NADH(2-) + 3-phospho-hydroxypyruvate <=> 3-phospho-D-glycerate + NAD(+) | intracellular | 1.1.1.95 | SAR11G3_00847 or MetaCyc_GHAA_816_MONOMER or MetaCyc_GHAA_863_MONOMER | -
2-Phospho-D-glycerate 2,3-phosphomutase | 3-phospho-D-glycerate <=> 2-phospho-D-glycerate | intracellular | 5.4.2.1, 5.4.2.4 | SAR11G3_00302 or MetaCyc_GHAA_593_MONOMER or MetaCyc_GHAA_310_MONOMER | -
ATP:(R)-glycerate 3-phosphotransferase | H(+) + 3-phospho-D-glycerate + ADP <=> D-glycerate + ATP | intracellular | 2.7.1.31 | SAR11G3_00267 or MetaCyc_GHAA_275_MONOMER | -
dihydrolipoylprotein:NAD+ oxidoreductase | H(+) + NADH(2-) + lipoylprotein <=> dihydrolipoylprotein + NAD(+) | intracellular | 1.8.1.4 | SAR11G3_00482 | -
S-aminomethyldihydrolipoylprotein:(6S)-tetrahydrofolate aminomethyltransferase (ammonia-forming) | NH4(+) + dihydrolipoylprotein + (6R)-5,10-methylenetetrahydrofolate <=> (6S)-5,6,7,8-tetrahydrofolate + S(8)-aminomethyldihydrolipoylprotein | intracellular | 2.1.2.10 | SAR11G3_00986 or SAR11G3_01158 | -
glycine:lipoylprotein oxidoreductase (decarboxylating and acceptor-aminomethylating) | CO(2) + S(8)-aminomethyldihydrolipoylprotein <=> glycine + lipoylprotein | intracellular | 1.4.4.2 | SAR11G3_00988 | -
L-Serine:glyoxylate aminotransferase | L-serine + glyoxylate <=> glycine + 3-hydroxypyruvate | intracellular | 2.6.1.45 | SAR11G3_01299 or SAR11G3_01158 or MetaCyc_GHAA_1333_MONOMER | -
5,10-Methylenetetrahydrofolate:glycine hydroxymethyltransferase | (6R)-5,10-methylenetetrahydrofolate + H2O + glycine <=> L-serine + (6S)-5,6,7,8-tetrahydrofolate | intracellular | 2.1.2.1 | SAR11G3_01158 or SAR11G3_00986 or MetaCyc_GHAA_1185_MONOMER | -
L-Serine:pyruvate aminotransferase | pyruvate + L-serine <=> L-alanine zwitterion + 3-hydroxypyruvate | intracellular | 2.6.1.51 | SAR11G3_01299 | -
O-phospho-L-serine phosphohydrolase | H2O + O-phospho-L-serine <=> L-serine + phosphate | intracellular | 3.1.3.2, 3.1.3.26, 3.1.3.3, 3.1.3.8 | SAR11G3_00848 or MetaCyc_GHAA_864_MONOMER | -
CDP-diacylglycerol:L-serine 3-phosphatidyltransferase | H(+) + CMP + 3-sn-phosphatidyl-L-serine <=> a CDP-diacylglycerol + L-serine | intracellular | 2.7.8.8 | SAR11G3_00910 or MetaCyc_GHAA_927_MONOMER | -
L-serine hydro-lyase [adding 1-C-(indol-3-yl)glycerol 3-phosphate; L-tryptophan and glyceraldehyde-3-phosphate-forming] | H2O + D-glyceraldehyde 3-phosphate + L-tryptophan zwitterion <=> L-serine + (1S,2R)-1-C-(indol-3-yl)glycerol 3-phosphate(2-) | intracellular | 4.2.1.20 | SAR11G3_00586 or SAR11G3_00588 or MetaCyc_GHAA_596_MONOMER or MetaCyc_GHAA_597_MONOMER or MetaCyc_GHAA_598_MONOMER | -
succinyl-CoA:glycine C-succinyltransferase (decarboxylating) | H(+) + glycine + succinyl-CoA(5-) <=> CoA + CO(2) + 5-aminolevulinate | intracellular | 2.3.1.37 | SAR11G3_00565 | -
Glycine:2-oxoglutarate aminotransferase | 2-oxoglutarate + glycine <=> glyoxylate + L-glutamate | intracellular | 2.6.1.4, 2.6.1.44 | SAR11G3_01299 | -
3-Phosphoserine:2-oxoglutarate aminotransferase | 2-oxoglutarate + O-phospho-L-serine <=> 3-phospho-hydroxypyruvate + L-glutamate | intracellular | 2.6.1.52 | SAR11G3_00846 or MetaCyc_GHAA_862_MONOMER | -
Glycine:ferricytochrome-c oxidoreductase (deaminating) | H2O + 2 ferricytochrome c + glycine <=> 2 H(+) + NH4(+) + 2 ferrocytochrome c + glyoxylate | intracellular | 1.4.2.1 | SAR11G3_01299 | -
glycine:oxygen oxidoreductase (deaminating) | H2O + glycine + dioxygen <=> NH4(+) + hydrogen peroxide + glyoxylate | intracellular | 1.4.3.19, 1.4.3.3 | SAR11G3_01299 | -
L-threonine ammonia-lyase (2-oxobutanoate-forming) | NH4(+) + 2-oxobutanoate <=> L-threonine zwitterion | intracellular | 4.3.1.19 | - | -
O-phospho-L-homoserine phosphate-lyase (adding water;L-threonine-forming) | O-phosphonato-L-homoserine(2-) + H2O <=> L-threonine zwitterion + phosphate | intracellular | 4.2.3.1, 4.2.99.2 | SAR11G3_00684 or MetaCyc_GHAA_698_MONOMER | -
p-cumic alcohol:NAD+ oxidoreductase | H2O + betaine aldehyde + NAD(+) <=> 2 H(+) + NADH(2-) + betaine | intracellular | 1.2.1.3, 1.2.1.8 | MetaCyc_GHAA_867_MONOMER | -
Trimethylaminoacetate:L-homosysteine S-methyltransferase | homocysteine zwitterion + betaine <=> N,N-dimethylglycine zwitterion + L-methionine zwitterion | intracellular | 2.1.1.5 | SAR11G3_00779 | -
choline:acceptor 1-oxidoreductase | choline + an oxidized electron acceptor <=> AH2 + betaine aldehyde | intracellular | 1.1.99.1 | MetaCyc_GHAA_1426_MONOMER | -

Subsystem: Glycine, serine and threonine metabolism